Alanine and Aspartate Metabolism in an organism or community that the file does not name
Subsystem of NT5032 (franciscozorrilla/melanie_screen_GEMs), a genome-scale metabolic model of an organism or community that the file does not name. It holds 6 reactions and 8 genes.
The model file names no subsystems; reactions are grouped by the subsystem or pathway that their identifiers have in BiGG, VMH, KEGG or MetaCyc, so a group may be only a fragment of its pathway.

- L-Alanine <-> D-Alanine in the cytosol. Alanine racemase (EC 5.1.1.1), encoded by NZ_CP075979_1_1245 or NZ_CP075979_1_881.
- 2-Oxoglutarate + L-Alanine <-> L-Glutamate + Pyruvate in the cytosol. L-alanine transaminase (EC 2.6.1.2), encoded by NZ_CP075979_1_721.
- 2-Oxoglutarate + L-Aspartate <-> L-Glutamate + Oxaloacetate in the cytosol. Aspartate transaminase (EC 2.6.1.1), encoded by NZ_CP075979_1_1851 or NZ_CP075979_1_2144 or NZ_CP075979_1_865.
- L-Alanine + Oxaloacetate <-> L-Aspartate + Pyruvate in the cytosol. E L-alanine-alpha-keto acid aminotransferase (EC 2.6.1.12), encoded by NZ_CP075979_1_865.
- L-Aspartate + ATP + Ammonium -> AMP + L-Asparagine + H+ + Diphosphate in the cytosol. Asparagine synthetase (EC 6.3.1.1), encoded by NZ_CP075979_1_2165.
- L-Asparagine + H2O -> L-Aspartate + Ammonium in the cytosol. L-asparaginase (EC 3.5.1.38), encoded by NZ_CP075979_1_1932.